Lactobacillus plantarum strain T10 (Tjmoutinho/Lactobacillus): Transport
Organism: Lactiplantibacillus plantarum
110 reactions and 116 genes.
The model file names no subsystems; reactions are grouped by the subsystem or pathway that their identifiers have in BiGG, VMH, KEGG or MetaCyc, so a group may be only a fragment of its pathway.

1. hydrogenase (ubiquinone-8: 2 protons), EC 1.18.99.1
   2 H+ [cytosol] + H2 [cytosol] + Ubiquinone-8 [cytosol] → 2 H+ [extracellular] + Ubiquinol-8 [cytosol]
   Genes: 1590_._327_._peg_._475

2. L-methionine R-oxide transport via ABC system
   H2O [cytosol] + ATP [cytosol] + L-methionine R-oxide [extracellular] → ADP [cytosol] + Phosphate [cytosol] + H+ [cytosol] + L-methionine R-oxide [cytosol]
   Genes: (1590_._327_._peg_._1143 or 1590_._327_._peg_._164 or 1590_._327_._peg_._1688) and (1590_._327_._peg_._1145 or 1590_._327_._peg_._165 or 1590_._327_._peg_._1689)

3. Lead (Pb+2) ABC transporter
   H2O [cytosol] + ATP [cytosol] + Pb [cytosol] → ADP [cytosol] + Phosphate [cytosol] + H+ [cytosol] + Pb [extracellular]
   Genes: 1590_._327_._peg_._1885 or 1590_._327_._peg_._2132 or 1590_._327_._peg_._2160

4. glycine transport in/out via proton symport, EC 2.A.3.1.-
   Glycine [extracellular] + H+ [extracellular] ⇌ Glycine [cytosol] + H+ [cytosol]
   Genes: 1590_._327_._peg_._108 or 1590_._327_._peg_._2140 or 1590_._327_._peg_._2493

5. oligopeptide-transporting ATPase, EC 3.6.3.23, 3.A.1.5.-
   H2O [cytosol] + ATP [cytosol] + L-alanylglycine [extracellular] → ADP [cytosol] + Phosphate [cytosol] + H+ [cytosol] + L-alanylglycine [cytosol]
   Genes: 1590_._327_._peg_._2676 or 1590_._327_._peg_._2674 or 1590_._327_._peg_._2675 or (1590_._327_._peg_._1015 or 1590_._327_._peg_._2419 or 1590_._327_._peg_._2672 or 1590_._327_._peg_._2680 or 1590_._327_._peg_._2681 or 1590_._327_._peg_._552)

6. Dipeptide transport via ABC system (ala-thr), EC 3.A.1.5.-
   H2O [cytosol] + ATP [cytosol] + ala-L-Thr-L [extracellular] → ADP [cytosol] + Phosphate [cytosol] + H+ [cytosol] + ala-L-Thr-L [cytosol]
   Genes: 1590_._327_._peg_._2676 or 1590_._327_._peg_._2674 or 1590_._327_._peg_._2675 or (1590_._327_._peg_._1015 or 1590_._327_._peg_._2419 or 1590_._327_._peg_._2672 or 1590_._327_._peg_._2680 or 1590_._327_._peg_._2681 or 1590_._327_._peg_._552)

7. Dipeptide transport via ABC system (ala-glu), EC 3.A.1.5.-
   H2O [cytosol] + ATP [cytosol] + ala-L-glu-L [extracellular] → ADP [cytosol] + Phosphate [cytosol] + H+ [cytosol] + ala-L-glu-L [cytosol]
   Genes: 1590_._327_._peg_._2676 or 1590_._327_._peg_._2674 or 1590_._327_._peg_._2675 or (1590_._327_._peg_._1015 or 1590_._327_._peg_._2419 or 1590_._327_._peg_._2672 or 1590_._327_._peg_._2680 or 1590_._327_._peg_._2681 or 1590_._327_._peg_._552)

8. salicin transport via PEP:Pyr PTS
   Phosphoenolpyruvate [cytosol] + Salicin [extracellular] ⇌ Pyruvate [cytosol] + Salicin-6P [cytosol]
   Genes: (1590_._327_._peg_._3257 or 1590_._327_._peg_._677 or 1590_._327_._peg_._681 or 1590_._327_._peg_._924) and (1590_._327_._peg_._3257 or 1590_._327_._peg_._677 or 1590_._327_._peg_._681 or 1590_._327_._peg_._924) and (1590_._327_._peg_._3257 or 1590_._327_._peg_._677 or 1590_._327_._peg_._681 or 1590_._327_._peg_._924) and 1590_._327_._peg_._3145

9. D-glucosamine transport via PEP:Pyr PTS
   Phosphoenolpyruvate [cytosol] + GLUM [extracellular] ⇌ Pyruvate [cytosol] + D-Glucosamine phosphate [cytosol]
   Genes: 1590_._327_._peg_._3145

10. D-fructose transport via PEP:Pyr PTS
   Phosphoenolpyruvate [cytosol] + D-Fructose [extracellular] ⇌ Pyruvate [cytosol] + D-fructose-1-phosphate [cytosol]
   Genes: 1590_._327_._peg_._2817 and 1590_._327_._peg_._2817 and 1590_._327_._peg_._2817 and 1590_._327_._peg_._3145

11. mannitol transport via PEP:Pyr PTS
   Phosphoenolpyruvate [cytosol] + D-Mannitol [extracellular] ⇌ Pyruvate [cytosol] + D-mannitol-1-phosphate [cytosol]
   Genes: 1590_._327_._peg_._2707 and 1590_._327_._peg_._2707 and 1590_._327_._peg_._2709 and 1590_._327_._peg_._3145

12. maltose transport via PEP:Pyr PTS
   Phosphoenolpyruvate [cytosol] + Maltose [extracellular] ⇌ Pyruvate [cytosol] + maltose-6-phosphate [cytosol]
   Genes: 1590_._327_._peg_._3145

13. sucrose transport via PEP:Pyr PTS
   Phosphoenolpyruvate [cytosol] + Sucrose [extracellular] ⇌ Pyruvate [cytosol] + 6-Phosphosucrose [cytosol]
   Genes: (1590_._327_._peg_._1796 or 1590_._327_._peg_._2609) and (1590_._327_._peg_._1796 or 1590_._327_._peg_._2609) and 1590_._327_._peg_._3145

14. Galactitol transport via PEP:Pyr PTS
   Phosphoenolpyruvate [cytosol] + Dulcose [extracellular] ⇌ Pyruvate [cytosol] + Galactitol 1-phosphate [cytosol]
   Genes: 1590_._327_._peg_._3145 and 1590_._327_._peg_._658 and 1590_._327_._peg_._659

15. N-Acetyl-D-glucosamine transport via PEP:Pyr PTS
   Phosphoenolpyruvate [cytosol] + N-Acetyl-D-glucosamine [extracellular] ⇌ Pyruvate [cytosol] + N-Acetyl-D-glucosamine 6-phosphate [cytosol]
   Genes: (1590_._327_._peg_._2113 or 1590_._327_._peg_._753) and (1590_._327_._peg_._2113 or 1590_._327_._peg_._753) and 1590_._327_._peg_._3145

16. arbutin transport via PEP:Pyr PTS
   Phosphoenolpyruvate [cytosol] + Ursin [extracellular] ⇌ Pyruvate [cytosol] + Arbutin-6P [cytosol]
   Genes: (1590_._327_._peg_._3257 or 1590_._327_._peg_._677 or 1590_._327_._peg_._681 or 1590_._327_._peg_._924) and (1590_._327_._peg_._3257 or 1590_._327_._peg_._677 or 1590_._327_._peg_._681 or 1590_._327_._peg_._924) and (1590_._327_._peg_._3257 or 1590_._327_._peg_._677 or 1590_._327_._peg_._681 or 1590_._327_._peg_._924) and 1590_._327_._peg_._3145

17. D-sorbitol transport via PEP:Pyr PTS
   Phosphoenolpyruvate [cytosol] + Sorbitol [extracellular] ⇌ Pyruvate [cytosol] + Sorbitol 6-phosphate [cytosol]
   Genes: 1590_._327_._peg_._3145 and 1590_._327_._peg_._597 and 1590_._327_._peg_._599

18. D-mannose transport via PEP:Pyr PTS
   Phosphoenolpyruvate [cytosol] + D-Mannose [extracellular] ⇌ Pyruvate [cytosol] + D-mannose-6-phosphate [cytosol]
   Genes: 1590_._327_._peg_._2996 or ((1590_._327_._peg_._2992 or 1590_._327_._peg_._2993 or 1590_._327_._peg_._2998) and (1590_._327_._peg_._2992 or 1590_._327_._peg_._2993 or 1590_._327_._peg_._2998) and 1590_._327_._peg_._2997 and 1590_._327_._peg_._3145)

19. D-glucose transport via PEP:Pyr PTS
   D-Glucose [extracellular] + Phosphoenolpyruvate [cytosol] ⇌ Pyruvate [cytosol] + D-glucose-6-phosphate [cytosol]
   Genes: 1590_._327_._peg_._3145

20. trehalose transport via PEP:Pyr PTS
   Phosphoenolpyruvate [cytosol] + TRHL [extracellular] ⇌ Pyruvate [cytosol] + Trehalose 6-phosphate [cytosol]
   Genes: (1590_._327_._peg_._1073 or 1590_._327_._peg_._1074 or 1590_._327_._peg_._2622) and (1590_._327_._peg_._1073 or 1590_._327_._peg_._1074 or 1590_._327_._peg_._2622) and 1590_._327_._peg_._3145

21. cellobiose transport via PEP:Pyr PTS
   Phosphoenolpyruvate [cytosol] + CELB [extracellular] ⇌ Pyruvate [cytosol] + cellobiose 6-phoshate [cytosol]
   Genes: ((1590_._327_._peg_._1090 or 1590_._327_._peg_._1277 or 1590_._327_._peg_._1280 or 1590_._327_._peg_._2078 or 1590_._327_._peg_._3398 or 1590_._327_._peg_._498 or 1590_._327_._peg_._686) and 1590_._327_._peg_._1823) or (1590_._327_._peg_._1822 or 1590_._327_._peg_._2079)

22. Cadmium-translocating P-type ATPase, EC 3.6.3.3, 3.6.3.46, 3.A.3.-.-
   H2O [cytosol] + ATP [cytosol] + Cd2+ [cytosol] → ADP [cytosol] + Phosphate [cytosol] + H+ [cytosol] + Cd2+ [extracellular]
   Genes: 1590_._327_._peg_._1885 or 1590_._327_._peg_._2132 or 1590_._327_._peg_._2160

23. ATP phosphohydrolase (glycerol-3-phosphate-importing), EC 3.6.3.20, 7.6.2.j
   H2O [cytosol] + ATP [cytosol] + Glycerol-3-phosphate [extracellular] → ADP [cytosol] + Phosphate [cytosol] + H+ [cytosol] + Glycerol-3-phosphate [cytosol]
   Genes: 1590_._327_._peg_._2234 or 1590_._327_._peg_._2235

24. H2Ot5
   H2O [cytosol] → H2O [extracellular]

25. Na+/glutamate symport
   L-Glutamate [extracellular] + Na+ [extracellular] ⇌ L-Glutamate [cytosol] + Na+ [cytosol]
   Genes: 1590_._327_._peg_._2325

26. L-arabinose transport via proton symport
   H+ [extracellular] + L-Arabinose [extracellular] ⇌ H+ [cytosol] + L-Arabinose [cytosol]
   Genes: 1590_._327_._peg_._649

27. oligopeptide-transporting ATPase, EC 3.6.3.23, 3.A.1.5.-
   H2O [cytosol] + ATP [cytosol] + Cys-Gly [extracellular] → ADP [cytosol] + Phosphate [cytosol] + H+ [cytosol] + Cys-Gly [cytosol]
   Genes: 1590_._327_._peg_._2676 or 1590_._327_._peg_._2674 or 1590_._327_._peg_._2675 or (1590_._327_._peg_._1015 or 1590_._327_._peg_._2419 or 1590_._327_._peg_._2672 or 1590_._327_._peg_._2680 or 1590_._327_._peg_._2681 or 1590_._327_._peg_._552)

28. D-gluconate transport via proton symport, reversible
   H+ [extracellular] + GLCN [extracellular] ⇌ H+ [cytosol] + GLCN [cytosol]
   Genes: 1590_._327_._peg_._2661

29. Ammonia transport via diffusion
   NH3 [extracellular] ⇌ NH3 [cytosol]
   Genes: 1590_._327_._peg_._1154

30. nickel transport via ABC system, EC 3.6.3.24, 7.2.2.i
   H2O [cytosol] + ATP [cytosol] + Ni2+ [extracellular] → ADP [cytosol] + Phosphate [cytosol] + H+ [cytosol] + Ni2+ [cytosol]
   Genes: 1590_._327_._peg_._3632

31. iron (II) transport via ABC system
   H2O [cytosol] + ATP [cytosol] + Fe2+ [extracellular] → ADP [cytosol] + Phosphate [cytosol] + H+ [cytosol] + Fe2+ [cytosol]
   Genes: 1590_._327_._peg_._1631

32. oligopeptide-transporting ATPase, EC 3.6.3.23, 3.A.1.5.-
   H2O [cytosol] + ATP [cytosol] + Gly-Met [extracellular] → ADP [cytosol] + Phosphate [cytosol] + H+ [cytosol] + Gly-Met [cytosol]
   Genes: 1590_._327_._peg_._2676 or 1590_._327_._peg_._2674 or 1590_._327_._peg_._2675 or (1590_._327_._peg_._1015 or 1590_._327_._peg_._2419 or 1590_._327_._peg_._2672 or 1590_._327_._peg_._2680 or 1590_._327_._peg_._2681 or 1590_._327_._peg_._552)

33. phosphate-transporting ATPase, EC 3.6.3.27, 3.A.1.7.-, 7.3.2.1
   H2O [cytosol] + ATP [cytosol] + Phosphate [extracellular] ⇌ ADP [cytosol] + 2 Phosphate [cytosol] + H+ [cytosol]
   Genes: (1590_._327_._peg_._1045 or 1590_._327_._peg_._1046) and (1590_._327_._peg_._1049 or 1590_._327_._peg_._1060) and 1590_._327_._peg_._1047 and 1590_._327_._peg_._1048

34. nonpolar-amino-acid-transporting ATPase, EC 3.6.3.22
   H2O [cytosol] + ATP [cytosol] + L-Methionine [extracellular] → ADP [cytosol] + Phosphate [cytosol] + L-Methionine [cytosol] + H+ [cytosol]
   Genes: (1590_._327_._peg_._1143 or 1590_._327_._peg_._164 or 1590_._327_._peg_._1688) and (1590_._327_._peg_._1145 or 1590_._327_._peg_._165 or 1590_._327_._peg_._1689)

35. cytochrome oxidase bo3 (ubiquinol-8: 2.5 protons)
   0.5 O2 [cytosol] + 2.5 H+ [cytosol] + Ubiquinol-8 [cytosol] → H2O [cytosol] + 2.5 H+ [extracellular] + Ubiquinone-8 [cytosol]
   Genes: 1590_._327_._peg_._475 and 1590_._327_._peg_._476

36. Choline ABC transport
   H2O [cytosol] + ATP [cytosol] + Choline sulfate [extracellular] → ADP [cytosol] + Phosphate [cytosol] + H+ [cytosol] + Choline sulfate [cytosol]
   Genes: 1590_._327_._peg_._285

37. zinc transport via ABC system, EC 3.A.1.15.-, 7.2.2.s
   H2O [cytosol] + ATP [cytosol] + Zn2+ [extracellular] → ADP [cytosol] + Phosphate [cytosol] + Zn2+ [cytosol] + H+ [cytosol]
   Genes: 1590_._327_._peg_._1248

38. choline transport via ABC system
   H2O [cytosol] + ATP [cytosol] + Choline [extracellular] → ADP [cytosol] + Phosphate [cytosol] + H+ [cytosol] + Choline [cytosol]
   Genes: 1590_._327_._peg_._285

39. oligopeptide-transporting ATPase, EC 3.6.3.23, 3.A.1.5.-
   H2O [cytosol] + ATP [cytosol] + ala-L-asp-L [extracellular] → ADP [cytosol] + Phosphate [cytosol] + H+ [cytosol] + ala-L-asp-L [cytosol]
   Genes: 1590_._327_._peg_._2676 or 1590_._327_._peg_._2674 or 1590_._327_._peg_._2675 or (1590_._327_._peg_._1015 or 1590_._327_._peg_._2419 or 1590_._327_._peg_._2672 or 1590_._327_._peg_._2680 or 1590_._327_._peg_._2681 or 1590_._327_._peg_._552)

40. Gly-Phe ABC transporters, EC 3.A.1.5.-
   H2O [cytosol] + ATP [cytosol] + Gly-Phe [extracellular] → ADP [cytosol] + Phosphate [cytosol] + H+ [cytosol] + Gly-Phe [cytosol]
   Genes: 1590_._327_._peg_._2676 or 1590_._327_._peg_._2674 or 1590_._327_._peg_._2675 or (1590_._327_._peg_._1015 or 1590_._327_._peg_._2419 or 1590_._327_._peg_._2672 or 1590_._327_._peg_._2680 or 1590_._327_._peg_._2681 or 1590_._327_._peg_._552)

41. D-serine transport via proton symport, EC 2.A.3.1.-
   H+ [extracellular] + D-Serine [extracellular] ⇌ H+ [cytosol] + D-Serine [cytosol]
   Genes: 1590_._327_._peg_._108 or 1590_._327_._peg_._2140 or 1590_._327_._peg_._2493

42. SERt2, EC 2.A.42.-.-
   L-Serine [extracellular] + H+ [extracellular] ⇌ L-Serine [cytosol] + H+ [cytosol]
   Genes: (1590_._327_._peg_._108 or 1590_._327_._peg_._2140 or 1590_._327_._peg_._2493) or 1590_._327_._peg_._1229

43. D-xylose transport in via proton symport
   H+ [extracellular] + Xylose [extracellular] ⇌ H+ [cytosol] + Xylose [cytosol]
   Genes: 1590_._327_._peg_._649 or (1590_._327_._peg_._1134 or 1590_._327_._peg_._350)

44. ferrichrome transport via ABC system
   H2O [cytosol] + ATP [cytosol] + Ferrichrome [extracellular] → ADP [cytosol] + Phosphate [cytosol] + H+ [cytosol] + Ferrichrome [cytosol]
   Genes: 1590_._327_._peg_._1929

45. D-methionine transport via ABC system, EC 7.4.2.j
   H2O [cytosol] + ATP [cytosol] + D-Methionine [extracellular] → ADP [cytosol] + Phosphate [cytosol] + H+ [cytosol] + D-Methionine [cytosol]
   Genes: (1590_._327_._peg_._1143 or 1590_._327_._peg_._164 or 1590_._327_._peg_._1688) and (1590_._327_._peg_._1145 or 1590_._327_._peg_._165 or 1590_._327_._peg_._1689)

46. Butyro-betaine ABC transport
   H2O [cytosol] + ATP [cytosol] + Butyro-betaine [extracellular] → ADP [cytosol] + Phosphate [cytosol] + H+ [cytosol] + Butyro-betaine [cytosol]
   Genes: 1590_._327_._peg_._1169 and 1590_._327_._peg_._1169 and 1590_._327_._peg_._1170

47. Gly-Cys ABC transporters, EC 3.A.1.5.-
   H2O [cytosol] + ATP [cytosol] + Gly-Cys [extracellular] → ADP [cytosol] + Phosphate [cytosol] + H+ [cytosol] + Gly-Cys [cytosol]
   Genes: 1590_._327_._peg_._2676 or 1590_._327_._peg_._2674 or 1590_._327_._peg_._2675 or (1590_._327_._peg_._1015 or 1590_._327_._peg_._2419 or 1590_._327_._peg_._2672 or 1590_._327_._peg_._2680 or 1590_._327_._peg_._2681 or 1590_._327_._peg_._552)

48. Xanthine ion-coupled transport, EC 2.A.40.-.-
   H+ [extracellular] + XAN [extracellular] ⇌ H+ [cytosol] + XAN [cytosol]
   Genes: 1590_._327_._peg_._894

49. oligopeptide-transporting ATPase, EC 3.6.3.23, 3.A.1.5.-
   H2O [cytosol] + ATP [cytosol] + Gly-Gln [extracellular] → ADP [cytosol] + Phosphate [cytosol] + H+ [cytosol] + Gly-Gln [cytosol]
   Genes: 1590_._327_._peg_._2676 or 1590_._327_._peg_._2674 or 1590_._327_._peg_._2675 or (1590_._327_._peg_._1015 or 1590_._327_._peg_._2419 or 1590_._327_._peg_._2672 or 1590_._327_._peg_._2680 or 1590_._327_._peg_._2681 or 1590_._327_._peg_._552)

50. allantoin transport in via proton symport
   H+ [extracellular] + Allantoin [extracellular] ⇌ H+ [cytosol] + Allantoin [cytosol]
   Genes: 1590_._327_._peg_._2168

51. riboflavin transport in via proton symport
   H+ [extracellular] + Riboflavin [extracellular] ⇌ H+ [cytosol] + Riboflavin [cytosol]
   Genes: 1590_._327_._peg_._46

52. D-alanine transport via proton symport, EC 2.A.3.1.-
   H+ [extracellular] + D-Alanine [extracellular] ⇌ H+ [cytosol] + D-Alanine [cytosol]
   Genes: (1590_._327_._peg_._108 or 1590_._327_._peg_._2140 or 1590_._327_._peg_._2493) or (1590_._327_._peg_._108 or 1590_._327_._peg_._2140 or 1590_._327_._peg_._2493)

53. D-galactose transport in via proton symport
   H+ [extracellular] + Galactose [extracellular] ⇌ H+ [cytosol] + Galactose [cytosol]
   Genes: 1590_._327_._peg_._649

54. cytosine transport in via proton symport
   H+ [extracellular] + Cytosine [extracellular] ⇌ H+ [cytosol] + Cytosine [cytosol]
   Genes: 1590_._327_._peg_._2168

55. Na+/malate symporter
   L-Malate [extracellular] + Na+ [extracellular] ⇌ L-Malate [cytosol] + Na+ [cytosol]
   Genes: 1590_._327_._peg_._2388 or 1590_._327_._peg_._451

56. a-ketoglutarate/malate translocator, extracellular
   2-Oxoglutarate [cytosol] + L-Malate [extracellular] ⇌ 2-Oxoglutarate [extracellular] + L-Malate [cytosol]
   Genes: 1590_._327_._peg_._440

57. Transport of a-ketoglutarate, extracellular, EC 2.A.1.6.-
   2-Oxoglutarate [extracellular] + H+ [extracellular] ⇌ 2-Oxoglutarate [cytosol] + H+ [cytosol]
   Genes: 1590_._327_._peg_._2388 or 1590_._327_._peg_._451

58. Maltose permease MAL31, EC 2.A.56.-.-
   H+ [extracellular] + L-Malate [extracellular] ⇌ H+ [cytosol] + L-Malate [cytosol]
   Genes: 1590_._327_._peg_._2388 or 1590_._327_._peg_._451

59. Thiamine transporter
   H+ [extracellular] + Thiamin [extracellular] ⇌ H+ [cytosol] + Thiamin [cytosol]
   Genes: 1590_._327_._peg_._2168

60. L-lactate reversible transport via proton symport
   H+ [extracellular] + L-Lactate [extracellular] ⇌ H+ [cytosol] + L-Lactate [cytosol]
   Genes: 1590_._327_._peg_._105

61. L-lysine reversible transport via proton symport
   L-Lysine [extracellular] + H+ [extracellular] ⇌ L-Lysine [cytosol] + H+ [cytosol]
   Genes: 1590_._327_._peg_._375

62. Glycine betaine transport via ABC system, EC 3.A.1.12.-
   H2O [cytosol] + ATP [cytosol] + BET [extracellular] → ADP [cytosol] + Phosphate [cytosol] + H+ [cytosol] + BET [cytosol]
   Genes: (1590_._327_._peg_._1169 and 1590_._327_._peg_._1169 and 1590_._327_._peg_._1170) or 1590_._327_._peg_._1170

63. Gly-Try ABC transporters, EC 3.A.1.5.-
   H2O [cytosol] + ATP [cytosol] + Gly-Tyr [extracellular] → ADP [cytosol] + Phosphate [cytosol] + H+ [cytosol] + Gly-Tyr [cytosol]
   Genes: 1590_._327_._peg_._2676 or 1590_._327_._peg_._2674 or 1590_._327_._peg_._2675 or (1590_._327_._peg_._1015 or 1590_._327_._peg_._2419 or 1590_._327_._peg_._2672 or 1590_._327_._peg_._2680 or 1590_._327_._peg_._2681 or 1590_._327_._peg_._552)

64. ATP phosphohydrolase (ferric-ion-transporting), EC 3.6.3.30, 7.2.2.e
   H2O [cytosol] + ATP [cytosol] + fe3 [extracellular] → ADP [cytosol] + Phosphate [cytosol] + H+ [cytosol] + fe3 [cytosol]

65. Proton sodium antiport
   H+ [cytosol] + Na+ [extracellular] ⇌ H+ [extracellular] + Na+ [cytosol]
   Genes: (1590_._327_._peg_._2332 or 1590_._327_._peg_._3077) or (1590_._327_._peg_._816 or 1590_._327_._peg_._866 or 1590_._327_._peg_._908 or 1590_._327_._peg_._985) or (1590_._327_._peg_._816 or 1590_._327_._peg_._866 or 1590_._327_._peg_._908 or 1590_._327_._peg_._985)

66. Nitrate reductase (Menaquinol-8)
   2 H+ [cytosol] + Nitrate [cytosol] + Menaquinol 8 [cytosol] ⇌ H2O [cytosol] + 2 H+ [extracellular] + Nitrite [cytosol] + Menaquinone 8 [cytosol]
   Genes: 1590_._327_._peg_._1598 and 1590_._327_._peg_._1599 and 1590_._327_._peg_._1600 and 1590_._327_._peg_._1601

67. manganese transport in via proton symport, EC 2.A.55.-.-
   Mn2+ [extracellular] + H+ [extracellular] → Mn2+ [cytosol] + H+ [cytosol]
   Genes: 1590_._327_._peg_._1080 or 1590_._327_._peg_._2093 or 1590_._327_._peg_._3031 or 1590_._327_._peg_._3536 or 1590_._327_._peg_._3653

68. cobalt transport in/out via permease (no H+)
   Co2+ [cytosol] ⇌ Co2+ [extracellular]
   Genes: 1590_._327_._peg_._1498

69. Nitrate reductase (Ubiquinol-8), EC 1.7.99.4
   2 H+ [cytosol] + Nitrate [cytosol] + Ubiquinol-8 [cytosol] → H2O [cytosol] + 2 H+ [extracellular] + Nitrite [cytosol] + Ubiquinone-8 [cytosol]
   Genes: 1590_._327_._peg_._1598 and 1590_._327_._peg_._1599 and 1590_._327_._peg_._1600 and 1590_._327_._peg_._1601

70. arsenobetaine transport in via ABC system
   H2O [cytosol] + ATP [cytosol] + ARSENOBETAINE [extracellular] → ADP [cytosol] + Phosphate [cytosol] + H+ [cytosol] + ARSENOBETAINE [cytosol]
   Genes: 1590_._327_._peg_._1169 and 1590_._327_._peg_._1169 and 1590_._327_._peg_._1170

71. L-methionine S-oxide transport via ABC system
   H2O [cytosol] + ATP [cytosol] + L-Methionine S-oxide [extracellular] → ADP [cytosol] + Phosphate [cytosol] + H+ [cytosol] + L-Methionine S-oxide [cytosol]
   Genes: (1590_._327_._peg_._1143 or 1590_._327_._peg_._164 or 1590_._327_._peg_._1688) and (1590_._327_._peg_._1145 or 1590_._327_._peg_._165 or 1590_._327_._peg_._1689)

72. Mercury (Hg+2) ABC transporter
   H2O [cytosol] + ATP [cytosol] + Hg2+ [cytosol] → ADP [cytosol] + Phosphate [cytosol] + H+ [cytosol] + Hg2+ [extracellular]
   Genes: 1590_._327_._peg_._1885 or 1590_._327_._peg_._2132 or 1590_._327_._peg_._2160

73. oligopeptide-transporting ATPase, EC 3.6.3.23, 3.A.1.5.-
   H2O [cytosol] + ATP [cytosol] + Ala-Leu [extracellular] → ADP [cytosol] + Phosphate [cytosol] + H+ [cytosol] + Ala-Leu [cytosol]
   Genes: 1590_._327_._peg_._2676 or 1590_._327_._peg_._2674 or 1590_._327_._peg_._2675 or (1590_._327_._peg_._1015 or 1590_._327_._peg_._2419 or 1590_._327_._peg_._2672 or 1590_._327_._peg_._2680 or 1590_._327_._peg_._2681 or 1590_._327_._peg_._552)

74. oligopeptide-transporting ATPase, EC 3.6.3.23
   H2O [cytosol] + ATP [cytosol] + gly-asp-L [extracellular] → ADP [cytosol] + Phosphate [cytosol] + H+ [cytosol] + gly-asp-L [cytosol]
   Genes: 1590_._327_._peg_._2676 or 1590_._327_._peg_._2674 or 1590_._327_._peg_._2675 or (1590_._327_._peg_._1015 or 1590_._327_._peg_._2419 or 1590_._327_._peg_._2672 or 1590_._327_._peg_._2680 or 1590_._327_._peg_._2681 or 1590_._327_._peg_._552)

75. cytochrome oxidase bd (menaquinol-8: 2 protons)
   0.5 O2 [cytosol] + 2 H+ [cytosol] + Menaquinol 8 [cytosol] → H2O [cytosol] + 2 H+ [extracellular] + Menaquinone 8 [cytosol]
   Genes: 1590_._327_._peg_._475 or 1590_._327_._peg_._476

76. monosaccharide-transporting ATPase, EC 3.6.3.17
   H2O [cytosol] + ATP [cytosol] + D-Ribose [extracellular] → ADP [cytosol] + Phosphate [cytosol] + H+ [cytosol] + D-Ribose [cytosol]
   Genes: 1590_._327_._peg_._593

77. Hypoxanthine ion-coupled transport
   H+ [extracellular] + HYXN [extracellular] ⇌ H+ [cytosol] + HYXN [cytosol]
   Genes: 1590_._327_._peg_._896 or 1590_._327_._peg_._955

78. Crotono-betaine ABC transport
   H2O [cytosol] + ATP [cytosol] + crotonobetaine [extracellular] → ADP [cytosol] + Phosphate [cytosol] + H+ [cytosol] + crotonobetaine [cytosol]
   Genes: 1590_._327_._peg_._1169 and 1590_._327_._peg_._1169 and 1590_._327_._peg_._1170

79. Dipeptide transport via ABC system (gly-pro-L), EC 3.A.1.5.-
   H2O [cytosol] + ATP [cytosol] + gly-pro-L [extracellular] → ADP [cytosol] + Phosphate [cytosol] + H+ [cytosol] + gly-pro-L [cytosol]
   Genes: 1590_._327_._peg_._2676 or 1590_._327_._peg_._2674 or 1590_._327_._peg_._2675 or (1590_._327_._peg_._1015 or 1590_._327_._peg_._2419 or 1590_._327_._peg_._2672 or 1590_._327_._peg_._2680 or 1590_._327_._peg_._2681 or 1590_._327_._peg_._552)

80. Gly-Leu ABC transporters, EC 3.A.1.5.-
   H2O [cytosol] + ATP [cytosol] + Gly-Leu [extracellular] → ADP [cytosol] + Phosphate [cytosol] + H+ [cytosol] + Gly-Leu [cytosol]
   Genes: 1590_._327_._peg_._2676 or 1590_._327_._peg_._2674 or 1590_._327_._peg_._2675 or (1590_._327_._peg_._1015 or 1590_._327_._peg_._2419 or 1590_._327_._peg_._2672 or 1590_._327_._peg_._2680 or 1590_._327_._peg_._2681 or 1590_._327_._peg_._552)

81. Biotin ABC transporter
   H2O [cytosol] + ATP [cytosol] + BIOT [extracellular] → ADP [cytosol] + Phosphate [cytosol] + H+ [cytosol] + BIOT [cytosol]
   Genes: 1590_._327_._peg_._1139 or 1590_._327_._peg_._3624

82. ABC-type manganese permease complex, EC 3.6.3.35, 3.A.1.15.-, 7.2.2.c
   H2O [cytosol] + ATP [cytosol] + Mn2+ [extracellular] → ADP [cytosol] + Phosphate [cytosol] + Mn2+ [cytosol] + H+ [cytosol]
   Genes: 1590_._327_._peg_._446 and 1590_._327_._peg_._447 and 1590_._327_._peg_._448

83. O2 transport via diffusion
   O2 [extracellular] ⇌ O2 [cytosol]

84. Dipeptide transport via ABC system (gly-glu)
   H2O [cytosol] + ATP [cytosol] + gly-glu-L [extracellular] → ADP [cytosol] + Phosphate [cytosol] + H+ [cytosol] + gly-glu-L [cytosol]
   Genes: 1590_._327_._peg_._2676 or 1590_._327_._peg_._2674 or 1590_._327_._peg_._2675 or (1590_._327_._peg_._1015 or 1590_._327_._peg_._2419 or 1590_._327_._peg_._2672 or 1590_._327_._peg_._2680 or 1590_._327_._peg_._2681 or 1590_._327_._peg_._552)

85. oligopeptide-transporting ATPase, EC 3.6.3.23, 3.A.1.5.-
   H2O [cytosol] + ATP [cytosol] + Ala-Gln [extracellular] → ADP [cytosol] + Phosphate [cytosol] + H+ [cytosol] + Ala-Gln [cytosol]
   Genes: 1590_._327_._peg_._2676 or 1590_._327_._peg_._2674 or 1590_._327_._peg_._2675 or (1590_._327_._peg_._1015 or 1590_._327_._peg_._2419 or 1590_._327_._peg_._2672 or 1590_._327_._peg_._2680 or 1590_._327_._peg_._2681 or 1590_._327_._peg_._552)

86. Uracil permease, EC 2.A.40.-.-
   H+ [extracellular] + Uracil [extracellular] ⇌ H+ [cytosol] + Uracil [cytosol]
   Genes: 1590_._327_._peg_._2168 or 1590_._327_._peg_._1706

87. ATP phosphohydrolase (polar-amino-acid-importing), EC 3.6.3.21, 7.4.2.1
   H2O [cytosol] + ATP [cytosol] + L-Glutamine [extracellular] → ADP [cytosol] + Phosphate [cytosol] + L-Glutamine [cytosol] + H+ [cytosol]
   Genes: 1590_._327_._peg_._930

88. Dipeptide transport via ABC system (met-ala), EC 3.A.1.5.-
   H2O [cytosol] + ATP [cytosol] + met-L-ala-L [extracellular] → ADP [cytosol] + Phosphate [cytosol] + H+ [cytosol] + met-L-ala-L [cytosol]
   Genes: 1590_._327_._peg_._2676 or 1590_._327_._peg_._2674 or 1590_._327_._peg_._2675 or (1590_._327_._peg_._1015 or 1590_._327_._peg_._2419 or 1590_._327_._peg_._2672 or 1590_._327_._peg_._2680 or 1590_._327_._peg_._2681 or 1590_._327_._peg_._552)

89. Dipeptide transport via ABC system (gly-asn), EC 3.A.1.5.-
   H2O [cytosol] + ATP [cytosol] + gly-asn-L [extracellular] → ADP [cytosol] + Phosphate [cytosol] + H+ [cytosol] + gly-asn-L [cytosol]
   Genes: 1590_._327_._peg_._2676 or 1590_._327_._peg_._2674 or 1590_._327_._peg_._2675 or (1590_._327_._peg_._1015 or 1590_._327_._peg_._2419 or 1590_._327_._peg_._2672 or 1590_._327_._peg_._2680 or 1590_._327_._peg_._2681 or 1590_._327_._peg_._552)

90. Potassium uptake, EC 1.A.1.-.-
   K+ [extracellular] ⇌ K+ [cytosol]
   Genes: 1590_._327_._peg_._2512

91. oligopeptide-transporting ATPase, EC 3.6.3.23, 3.A.1.5.-
   H2O [cytosol] + ATP [cytosol] + Ala-His [extracellular] → ADP [cytosol] + Phosphate [cytosol] + H+ [cytosol] + Ala-His [cytosol]
   Genes: 1590_._327_._peg_._2676 or 1590_._327_._peg_._2674 or 1590_._327_._peg_._2675 or (1590_._327_._peg_._1015 or 1590_._327_._peg_._2419 or 1590_._327_._peg_._2672 or 1590_._327_._peg_._2680 or 1590_._327_._peg_._2681 or 1590_._327_._peg_._552)

92. thiamine transport via ABC system, EC 7.6.2.p
   H2O [cytosol] + ATP [cytosol] + Thiamin [extracellular] → ADP [cytosol] + Phosphate [cytosol] + H+ [cytosol] + Thiamin [cytosol]
   Genes: 1590_._327_._peg_._2696 and 1590_._327_._peg_._2697

93. CO2 transporter via diffusion
   CO2 [extracellular] ⇌ CO2 [cytosol]

94. L-valine transport in via proton symport
   H+ [extracellular] + L-Valine [extracellular] → H+ [cytosol] + L-Valine [cytosol]

95. Octadecanoate transport via proton symport
   H+ [extracellular] + ocdca [extracellular] → H+ [cytosol] + ocdca [cytosol]

96. sulfate transport in via proton symport, EC 2.A.53.-.-
   Sulfate [extracellular] + H+ [extracellular] → Sulfate [cytosol] + H+ [cytosol]

97. calcium transport in/out via proton antiporter, EC 2.A.19.-.-
   Ca2+ [extracellular] + H+ [cytosol] → Ca2+ [cytosol] + H+ [extracellular]

98. Branched chain amino acid:H+ symporter (Isoleucine)
   H+ [extracellular] + L-Isoleucine [extracellular] → H+ [cytosol] + L-Isoleucine [cytosol]

99. chlorideion transport out via diffusion
   Cl- [extracellular] → Cl- [cytosol]

100. folate transport via proton simport
   H+ [extracellular] + Folate [extracellular] → H+ [cytosol] + Folate [cytosol]

101. Pantothenate sodium symporter
   PAN [extracellular] + Na+ [extracellular] → PAN [cytosol] + Na+ [cytosol]

102. Menaquinone transport
   Menaquinone 7 [extracellular] → Menaquinone 7 [cytosol]

103. ATP-dependent permease AUS1
   Lanosterol [extracellular] → Lanosterol [cytosol]

104. NMN permease
   Nicotinamide ribonucleotide [extracellular] → Nicotinamide ribonucleotide [cytosol]

105. Heme transport via ABC system
   H2O [cytosol] + ATP [cytosol] + Heme [extracellular] → ADP [cytosol] + Phosphate [cytosol] + Heme [cytosol] + H+ [cytosol]

106. spermidine transport via ABC system, EC 3.6.3.31
   H2O [cytosol] + ATP [cytosol] + Spermidine [extracellular] → ADP [cytosol] + Phosphate [cytosol] + H+ [cytosol] + Spermidine [cytosol]

107. Copper transport via ABC system
   H2O [cytosol] + ATP [cytosol] + Cu2+ [extracellular] → ADP [cytosol] + Phosphate [cytosol] + Cu2+ [cytosol] + H+ [cytosol]
   Genes: 1590_._327_._peg_._1885 or 1590_._327_._peg_._2132 or 1590_._327_._peg_._2160

108. Copper-transporting ATPase, EC 3.6.3.-, 3.6.3.4, 3.A.3.-.-
   H2O [cytosol] + ATP [cytosol] + Cu2+ [cytosol] → ADP [cytosol] + Phosphate [cytosol] + Cu2+ [extracellular] + H+ [cytosol]
   Genes: 1590_._327_._peg_._1885 or 1590_._327_._peg_._2132 or 1590_._327_._peg_._2160

109. Mg2+-importing ATPase, EC 3.6.3.2, 7.2.2.m
   H2O [cytosol] + ATP [cytosol] + Mg [extracellular] → ADP [cytosol] + Phosphate [cytosol] + H+ [cytosol] + Mg [cytosol]

110. magnesium transport in/out via permease (no H+), EC 1.A.35.-.-
   Mg [cytosol] ⇌ Mg [extracellular]
   Genes: 1590_._327_._peg_._1498

Genes: 1590_._327_._peg_._475, 1590_._327_._peg_._1143, 1590_._327_._peg_._164, 1590_._327_._peg_._1688, 1590_._327_._peg_._1145, 1590_._327_._peg_._165, 1590_._327_._peg_._1689, 1590_._327_._peg_._1885, 1590_._327_._peg_._2132, 1590_._327_._peg_._2160, 1590_._327_._peg_._108, 1590_._327_._peg_._2140, 1590_._327_._peg_._2493, 1590_._327_._peg_._2676, 1590_._327_._peg_._2674, 1590_._327_._peg_._2675, 1590_._327_._peg_._1015, 1590_._327_._peg_._2419, 1590_._327_._peg_._2672, 1590_._327_._peg_._2680, 1590_._327_._peg_._2681, 1590_._327_._peg_._552, 1590_._327_._peg_._3257, 1590_._327_._peg_._677, 1590_._327_._peg_._681, 1590_._327_._peg_._924, 1590_._327_._peg_._3145, 1590_._327_._peg_._2817, 1590_._327_._peg_._2234, 1590_._327_._peg_._2235, 1590_._327_._peg_._2325, 1590_._327_._peg_._649, 1590_._327_._peg_._2707, 1590_._327_._peg_._2709, 1590_._327_._peg_._2661, 1590_._327_._peg_._1154, 1590_._327_._peg_._3632, 1590_._327_._peg_._1631, 1590_._327_._peg_._1045, 1590_._327_._peg_._1046, 1590_._327_._peg_._1049, 1590_._327_._peg_._1060, 1590_._327_._peg_._1047, 1590_._327_._peg_._1048, 1590_._327_._peg_._476, 1590_._327_._peg_._285, 1590_._327_._peg_._1248, 1590_._327_._peg_._1796, 1590_._327_._peg_._2609, 1590_._327_._peg_._658, 1590_._327_._peg_._659, 1590_._327_._peg_._1229, 1590_._327_._peg_._1134, 1590_._327_._peg_._350, 1590_._327_._peg_._1929, 1590_._327_._peg_._2113, 1590_._327_._peg_._753, 1590_._327_._peg_._1169, 1590_._327_._peg_._1170, 1590_._327_._peg_._894, 1590_._327_._peg_._2168, 1590_._327_._peg_._46, 1590_._327_._peg_._597, 1590_._327_._peg_._599, 1590_._327_._peg_._440, 1590_._327_._peg_._2388, 1590_._327_._peg_._451, 1590_._327_._peg_._2996, 1590_._327_._peg_._2992, 1590_._327_._peg_._2993, 1590_._327_._peg_._2998, 1590_._327_._peg_._2997, 1590_._327_._peg_._105, 1590_._327_._peg_._375, 1590_._327_._peg_._2332, 1590_._327_._peg_._3077, 1590_._327_._peg_._816, 1590_._327_._peg_._866, 1590_._327_._peg_._908, 1590_._327_._peg_._985, 1590_._327_._peg_._1598, 1590_._327_._peg_._1599, 1590_._327_._peg_._1600, 1590_._327_._peg_._1601, 1590_._327_._peg_._1080, 1590_._327_._peg_._2093, 1590_._327_._peg_._3031, 1590_._327_._peg_._3536, 1590_._327_._peg_._3653, 1590_._327_._peg_._1498, 1590_._327_._peg_._1073, 1590_._327_._peg_._1074, 1590_._327_._peg_._2622, 1590_._327_._peg_._593, 1590_._327_._peg_._896, 1590_._327_._peg_._955, 1590_._327_._peg_._1139, 1590_._327_._peg_._3624, 1590_._327_._peg_._446, 1590_._327_._peg_._447, 1590_._327_._peg_._448, 1590_._327_._peg_._1706, 1590_._327_._peg_._930, 1590_._327_._peg_._2512, 1590_._327_._peg_._2696, 1590_._327_._peg_._2697, 1590_._327_._peg_._1090, 1590_._327_._peg_._1277, 1590_._327_._peg_._1280, 1590_._327_._peg_._2078, 1590_._327_._peg_._3398, 1590_._327_._peg_._498, 1590_._327_._peg_._686, 1590_._327_._peg_._1823, 1590_._327_._peg_._1822, 1590_._327_._peg_._2079